One subsystem of L_acidophilus_NCFM (cumbof/muODE), a genome-scale metabolic model of an organism or community that the file does not name: 7 reactions and 1 gene.

reaction | equation | compartment | EC | gene rule | PMID
pyruvate:pyruvate acetaldehydetransferase (decarboxylating) | H+ + 2 Pyruvate → CO2 + ALCTT | cytosol | 2.2.1.6 | NC_006814_3_1875 | -
2-Acetolactate pyruvate-lyase (carboxylating) | ALCTT + TPP ⇌ Pyruvate + 2-Hydroxyethyl-ThPP | cytosol | 2.2.1.6 | NC_006814_3_1875 | -
pyruvate:thiamin diphosphate acetaldehydetransferase (decarboxylating) | H+ + Pyruvate + TPP → CO2 + 2-Hydroxyethyl-ThPP | cytosol | 2.2.1.6 | NC_006814_3_1875 | -
(S)-2-Aceto-2-hydroxybutanoate pyruvate-lyase (carboxylating) | 2-Hydroxyethyl-ThPP + 2-Oxobutyrate ⇌ TPP + 2-Aceto-2-hydroxybutanoate | cytosol | 2.2.1.6 | NC_006814_3_1875 | -
(S)-2-Acetolactate pyruvate-lyase (carboxylating) | TPP + (2S)-2-hydroxy-2-methyl-3-oxobutanoate ⇌ Pyruvate + 2-Hydroxyethyl-ThPP | cytosol | 2.2.1.6 | NC_006814_3_1875 | -
pyruvate:2-oxobutanoate acetaldehydetransferase (decarboxylating) | H+ + Pyruvate + 2-Oxobutyrate → CO2 + 2-Aceto-2-hydroxybutanoate | cytosol | 2.2.1.6 | NC_006814_3_1875 | -
pyruvate:pyruvate acetaldehydetransferase (decarboxylating) | H+ + 2 Pyruvate → CO2 + (2S)-2-hydroxy-2-methyl-3-oxobutanoate | cytosol | 2.2.1.6 | NC_006814_3_1875 | -

Subsystem: pyruvate fermentation to (R)-acetoin I